Cardiolipin Biosynthesis CL(13:0/15:0/17:0/i-21:0) (SMP0303933)

Organism: Mus musculus
Category: Metabolite Pathway / Metabolic

Description
Cardiolipin (CL) is an important component of the inner mitochondrial membrane where it constitutes about 20% of the total lipid composition. It is essential for the optimal function of numerous enzymes that are involved in mitochondrial energy metabolism (Wikipedia). Cardiolipin biosynthesis occurs mainly in the mitochondria, but there also exists an alternative synthesis route for CDP-diacylglycerol that takes place in the endoplasmic reticulum. This second route may supplement this pathway. All membrane-localized enzymes are coloured dark green in the image. First, dihydroxyacetone phosphate (or glycerone phosphate) from glycolysis is used by the cytosolic enzyme glycerol-3-phosphate dehydrogenase [NAD(+)] to synthesize sn-glycerol 3-phosphate. Second, the mitochondrial outer membrane enzyme glycerol-3-phosphate acyltransferase esterifies an acyl-group to the sn-1 position of sn-glycerol 3-phosphate to form 1-acyl-sn-glycerol 3-phosphate (lysophosphatidic acid or LPA). Third, the enzyme 1-acyl-sn-glycerol-3-phosphate acyltransferase converts LPA into phosphatidic acid (PA or 1,2-diacyl-sn-glycerol 3-phosphate) by esterifying an acyl-group to the sn-2 position of the glycerol backbone. PA is then transferred to the inner mitochondrial membrane to continue cardiolipin synthesis. Fourth, magnesium-dependent phosphatidate cytidylyltransferase catalyzes the conversion of PA into CDP-diacylglycerol. Fifth, CDP-diacylglycerol--glycerol-3-phosphate 3-phosphatidyltransferase synthesizes phosphatidylglycerophosphate (PGP). Sixth, phosphatidylglycerophosphatase and protein-tyrosine phosphatase dephosphorylates PGP to form phosphatidylglycerol (PG). Last, cardiolipin synthase catalyzes the synthesis of cardiolipin by transferring a phosphatidyl group from a second CDP-diacylglycerol to PG. It requires a divalent metal cation cofactor.

References
PMID 3027100, PMID 3755721, PMID 3015943, PMID 1721057, PMID 16682971, PMID 16141072